# Biosynthesis of secondary metabolites - Nonlabens tegetincola
KEGG pathway nsd01110
Organism: Nonlabens tegetincola (Prokaryotes > Bacteria > Bacteroidota > Nonlabens)
Derived from the reference map by orthology, which does not show that the pathway is active here.
Only part of this genome's gene assignments is listed here.
Class: Pathway map

[dTDP-L-Rha biosynthesis, Glc-1P => dTDP-L-Rha (module M00793, complete in this genome)]
Step 1: D-Glucose 1-phosphate <=> dTDP-glucose. dTTP + D-Glucose 1-phosphate <=> Diphosphate + dTDP-glucose (R02328, EC 2.7.7.24). Catalysed by glucose-1-phosphate thymidylyltransferase: BST91_03930, BST91_10770.
Step 2: dTDP-glucose <=> dTDP-4-oxo-6-deoxy-D-glucose. dTDP-glucose <=> dTDP-4-oxo-6-deoxy-D-glucose + H2O (R06513, EC 4.2.1.46). Catalysed by dTDP-glucose 4,6-dehydratase: BST91_03925, BST91_11940.
Step 3: dTDP-4-oxo-6-deoxy-D-glucose <=> dTDP-4-dehydro-beta-L-rhamnose (R06514, EC 5.1.3.13). Catalysed by dTDP-4-dehydrorhamnose 3,5-epimerase: BST91_11120.
Step 4: dTDP-4-dehydro-beta-L-rhamnose <=> dTDP-L-rhamnose. dTDP-L-rhamnose + NADP+ <=> dTDP-4-dehydro-beta-L-rhamnose + NADPH + H+ (R02777, EC 1.1.1.133). Catalysed by dTDP-4-dehydrorhamnose reductase: BST91_11125.

[Menaquinone biosynthesis, chorismate (+ polyprenyl-PP) => menaquinol (module M00116, partly present)]
Step 1: Chorismate <=> Isochorismate (R01717, EC 5.4.4.2). Catalysed by isochorismate synthase: BST91_06415.
Step 2: Isochorismate <=> 2-Succinyl-5-enolpyruvyl-6-hydroxy-3-cyclohexene-1-carboxylate. Isochorismate + 2-Oxoglutarate <=> 2-Succinyl-5-enolpyruvyl-6-hydroxy-3-cyclohexene-1-carboxylate + CO2 (R08165, EC 2.2.1.9). Catalysed by 2-succinyl-5-enolpyruvyl-6-hydroxy-3-cyclohexene-1-carboxylate synthase: BST91_06410.
Step 3: 2-Succinyl-5-enolpyruvyl-6-hydroxy-3-cyclohexene-1-carboxylate <=> (1R,6R)-6-Hydroxy-2-succinylcyclohexa-2,4-diene-1-carboxylate. Reaction R08166.
Step 4: (1R,6R)-6-Hydroxy-2-succinylcyclohexa-2,4-diene-1-carboxylate <=> 2-Succinylbenzoate. 2-Succinylbenzoate + H2O <=> (1R,6R)-6-Hydroxy-2-succinylcyclohexa-2,4-diene-1-carboxylate (R04031, EC 4.2.1.113). Catalysed by o-succinylbenzoate synthase: BST91_02255.
Step 5: 2-Succinylbenzoate <=> 2-Succinylbenzoyl-CoA. ATP + 2-Succinylbenzoate + CoA <=> AMP + Diphosphate + 2-Succinylbenzoyl-CoA (R04030, EC 6.2.1.26). Catalysed by o-succinylbenzoate---CoA ligase: BST91_02265.
Step 6: 2-Succinylbenzoyl-CoA <=> 1,4-Dihydroxy-2-naphthoyl-CoA. 2-Succinylbenzoyl-CoA <=> 1,4-Dihydroxy-2-naphthoyl-CoA + H2O (R07263, EC 4.1.3.36). Catalysed by naphthoate synthase: BST91_06380.
Step 7: 1,4-Dihydroxy-2-naphthoyl-CoA <=> 1,4-Dihydroxy-2-naphthoate. 1,4-Dihydroxy-2-naphthoyl-CoA + H2O <=> 1,4-Dihydroxy-2-naphthoate + CoA (R07262, EC 3.1.2.28). Catalysed by 1,4-dihydroxy-2-naphthoyl-CoA hydrolase: BST91_06420.
Step 8: 1,4-Dihydroxy-2-naphthoate + all-trans-Polyprenyl diphosphate <=> Demethylmenaquinol. all-trans-Polyprenyl diphosphate + 1,4-Dihydroxy-2-naphthoate <=> Demethylmenaquinol + Diphosphate + CO2 (R10757, EC 2.5.1.74). Catalysed by 1,4-dihydroxy-2-naphthoate polyprenyltransferase: BST91_04130.
Step 9: Demethylmenaquinol <=> Menaquinol. Demethylmenaquinol + S-Adenosyl-L-methionine <=> Menaquinol + S-Adenosyl-L-homocysteine (R09736, EC 2.1.1.163). Catalysed by demethylmenaquinone methyltransferase / 2-methoxy-6-polyprenyl-1,4-benzoquinol methylase: BST91_00595.

[C10-C20 isoprenoid biosynthesis, bacteria (module M00364, partly present)]
Step 1: Dimethylallyl diphosphate + Isopentenyl diphosphate <=> Geranyl diphosphate. Dimethylallyl diphosphate + Isopentenyl diphosphate <=> Diphosphate + Geranyl diphosphate (R01658, EC 2.5.1.1). Catalysed by geranylgeranyl diphosphate synthase, type II: BST91_12590.
Step 2: Geranyl diphosphate + Isopentenyl diphosphate <=> trans,trans-Farnesyl diphosphate. Geranyl diphosphate + Isopentenyl diphosphate <=> Diphosphate + trans,trans-Farnesyl diphosphate (R02003, EC 2.5.1.10). Catalysed by geranylgeranyl diphosphate synthase, type II: BST91_12590.
Step 3: trans,trans-Farnesyl diphosphate + Isopentenyl diphosphate <=> Geranylgeranyl diphosphate. trans,trans-Farnesyl diphosphate + Isopentenyl diphosphate <=> Diphosphate + Geranylgeranyl diphosphate (R02061, EC 2.5.1.29). Catalysed by geranylgeranyl diphosphate synthase, type II: BST91_12590.

[Pantothenate biosynthesis, valine/L-aspartate => pantothenate (module M00119, partly present)]
Step 1: L-Valine <=> 3-Methyl-2-oxobutanoic acid. L-Valine + 2-Oxoglutarate <=> 3-Methyl-2-oxobutanoic acid + L-Glutamate (R01214, EC 2.6.1.42). Catalysed by branched-chain amino acid aminotransferase: BST91_04255, BST91_05060.
Step 2: 3-Methyl-2-oxobutanoic acid <=> 2-Dehydropantoate. Reaction R01226.
Step 3: 2-Dehydropantoate <=> (R)-Pantoate. Reaction R02472.
Step 4: New starting compound: L-Aspartate <=> beta-Alanine. L-Aspartate <=> beta-Alanine + CO2 (R00489, EC 4.1.1.11). Catalysed by aspartate 1-decarboxylase: BST91_11905; tyrosine decarboxylase / aspartate 1-decarboxylase: BST91_07530.
Step 5: (R)-Pantoate + beta-Alanine <=> Pantothenate. ATP + (R)-Pantoate + beta-Alanine <=> AMP + Diphosphate + Pantothenate (R02473, EC 6.3.2.1). Catalysed by pantoate--beta-alanine ligase: BST91_11900.

[Zeaxanthin biosynthesis, lycopene => beta-carotene => zeaxanthin (module M01045, partly present)]
Step 1: Lycopene <=> gamma-Carotene (R05341, EC 5.5.1.19). Catalysed by lycopene beta-cyclase: BST91_06585.
Step 2: gamma-Carotene <=> beta-Carotene (R03824, EC 5.5.1.19). Catalysed by lycopene beta-cyclase: BST91_06585.
Step 3: beta-Carotene <=> beta-Cryptoxanthin. Reaction R07558.
Step 4: beta-Cryptoxanthin <=> Zeaxanthin. Reaction R07559.

[Further reactions]
  3-Oxo-OPC8-CoA <=> OPC6-CoA. OPC6-CoA + Acetyl-CoA <=> CoA + 3-Oxo-OPC8-CoA (R07891, EC 2.3.1.16). Catalysed by acetyl-CoA acyltransferase: BST91_03335.
  3-Oxo-OPC6-CoA <=> OPC4-CoA. OPC4-CoA + Acetyl-CoA <=> CoA + 3-Oxo-OPC6-CoA (R07895, EC 2.3.1.16). Catalysed by acetyl-CoA acyltransferase: BST91_03335.
  3-Oxo-OPC4-CoA <=> (+)-7-Isojasmonic acid CoA. (+)-7-Isojasmonic acid CoA + Acetyl-CoA <=> CoA + 3-Oxo-OPC4-CoA (R07899, EC 2.3.1.16). Catalysed by acetyl-CoA acyltransferase: BST91_03335.
  15-cis-Phytoene <=> all-trans-Phytofluene. 15-cis-Phytoene + Acceptor <=> all-trans-Phytofluene + Reduced acceptor (R09692, EC 1.3.99.28, 1.3.99.29, 1.3.99.31). Catalysed by phytoene desaturase: BST91_06560.
  all-trans-Phytofluene <=> all-trans-zeta-Carotene. all-trans-Phytofluene + Acceptor <=> all-trans-zeta-Carotene + Reduced acceptor (R04787, EC 1.3.99.28, 1.3.99.29, 1.3.99.31). Catalysed by phytoene desaturase: BST91_06560.
  all-trans-zeta-Carotene <=> all-trans-Neurosporene. all-trans-zeta-Carotene + Reduced acceptor + Oxygen <=> all-trans-Neurosporene + 2 H2O + Acceptor (R04798, EC 1.3.99.26, 1.3.99.28, 1.3.99.31). Catalysed by phytoene desaturase: BST91_06560.
  all-trans-Neurosporene <=> Lycopene. all-trans-Neurosporene + Reduced acceptor + Oxygen <=> Lycopene + Acceptor + 2 H2O (R04800, EC 1.3.99.26, 1.3.99.31). Catalysed by phytoene desaturase: BST91_06560.
  Acetyl-CoA <=> Acetoacetyl-CoA. 2 Acetyl-CoA <=> CoA + Acetoacetyl-CoA (R00238, EC 2.3.1.16, 2.3.1.9). Catalysed by acetyl-CoA C-acetyltransferase: BST91_06330; acetyl-CoA acyltransferase: BST91_03335.
  (S)-3-Methyl-2-oxopentanoic acid <=> L-Isoleucine. L-Isoleucine + 2-Oxoglutarate <=> (S)-3-Methyl-2-oxopentanoic acid + L-Glutamate (R02199, EC 2.6.1.42). Catalysed by branched-chain amino acid aminotransferase: BST91_04255, BST91_05060.
  L-Histidinol <=> L-Histidinal. L-Histidinol + NAD+ <=> L-Histidinal + NADH + H+ (R03012, EC 1.1.1.23). Catalysed by histidinol dehydrogenase: BST91_01470.
  L-Histidinal <=> L-Histidine. L-Histidinal + H2O + NAD+ <=> L-Histidine + NADH + H+ (R01163, EC 1.1.1.23). Catalysed by histidinol dehydrogenase: BST91_01470.
  Coproporphyrinogen III <=> Protoporphyrinogen IX. Coproporphyrinogen III + 2 S-Adenosyl-L-methionine <=> Protoporphyrinogen IX + 2 CO2 + 2 L-Methionine + 2 5'-Deoxyadenosine (R06895, EC 1.3.98.3). Catalysed by oxygen-independent coproporphyrinogen III oxidase: BST91_07390.
  Glycine <=> L-Serine. 5,10-Methylenetetrahydrofolate + Glycine + H2O <=> Tetrahydrofolate + L-Serine (R00945, EC 2.1.2.1). Catalysed by glycine hydroxymethyltransferase: glyA (BST91_02555).
  Glycine <=> Ammonia. Glycine + Tetrahydrofolate + NAD+ <=> 5,10-Methylenetetrahydrofolate + Ammonia + CO2 + NADH + H+ (R01221, EC 1.4.1.27). Catalysed by dihydrolipoyl dehydrogenase: BST91_03895, BST91_08500.
  2,5-Diamino-6-(5-phospho-D-ribosylamino)pyrimidin-4(3H)-one <=> 5-Amino-6-(5'-phosphoribosylamino)uracil. 2,5-Diamino-6-(5-phospho-D-ribosylamino)pyrimidin-4(3H)-one + H2O <=> 5-Amino-6-(5'-phosphoribosylamino)uracil + Ammonia (R03459, EC 3.5.4.26). Catalysed by diaminohydroxyphosphoribosylaminopyrimidine deaminase / 5-amino-6-(5-phosphoribosylamino)uracil reductase: BST91_02310.
  5-Amino-6-(5'-phosphoribosylamino)uracil <=> 5-Amino-6-(5'-phospho-D-ribitylamino)uracil. 5-Amino-6-(5'-phospho-D-ribitylamino)uracil + NADP+ <=> 5-Amino-6-(5'-phosphoribosylamino)uracil + NADPH + H+ (R03458, EC 1.1.1.193). Catalysed by diaminohydroxyphosphoribosylaminopyrimidine deaminase / 5-amino-6-(5-phosphoribosylamino)uracil reductase: BST91_02310.
  Riboflavin <=> FMN. ATP + Riboflavin <=> ADP + FMN (R00549, EC 2.7.1.26). Catalysed by riboflavin kinase / FMN adenylyltransferase: BST91_00120.
  FMN <=> FAD. ATP + FMN <=> Diphosphate + FAD (R00161, EC 2.7.7.2). Catalysed by riboflavin kinase / FMN adenylyltransferase: BST91_00120.
  2-Methoxy-6-all-trans-polyprenyl-1,4-benzoquinol <=> 5-Methoxy-2-methyl-3-(all-trans-polyprenyl)benzene-1,4-diol. S-Adenosyl-L-methionine + 2-Methoxy-6-all-trans-polyprenyl-1,4-benzoquinol <=> S-Adenosyl-L-homocysteine + 5-Methoxy-2-methyl-3-(all-trans-polyprenyl)benzene-1,4-diol (R09737, EC 2.1.1.201). Catalysed by demethylmenaquinone methyltransferase / 2-methoxy-6-polyprenyl-1,4-benzoquinol methylase: BST91_00595.
  D-Mannose 6-phosphate <=> D-Mannose 1-phosphate (R01818, EC 5.4.2.8). Catalysed by phosphomannomutase: BST91_04505.
  D-Mannose 1-phosphate <=> GDP-mannose. GTP + D-Mannose 1-phosphate <=> Diphosphate + GDP-mannose (R00885, EC 2.7.7.13). Catalysed by mannose-1-phosphate guanylyltransferase: BST91_06895.
  D-Glyceraldehyde 3-phosphate + Pyruvate <=> 1-Deoxy-D-xylulose 5-phosphate. Pyruvate + D-Glyceraldehyde 3-phosphate <=> 1-Deoxy-D-xylulose 5-phosphate + CO2 (R05636, EC 2.2.1.7). Catalysed by 1-deoxy-D-xylulose-5-phosphate synthase: BST91_12540.
  4-Phospho-L-aspartate <=> L-Aspartate 4-semialdehyde. L-Aspartate 4-semialdehyde + Orthophosphate + NADP+ <=> 4-Phospho-L-aspartate + NADPH + H+ (R02291, EC 1.2.1.11). Catalysed by aspartate-semialdehyde dehydrogenase: BST91_11860.
  (S)-Malate <=> Glyoxylate. (S)-Malate + CoA <=> Acetyl-CoA + H2O + Glyoxylate (R00472, EC 2.3.3.9). Catalysed by malate synthase: BST91_03105.
  L-Serine <=> O-Acetyl-L-serine. L-Serine + Acetyl-CoA <=> O-Acetyl-L-serine + CoA (R00586, EC 2.3.1.30). Catalysed by serine O-acetyltransferase: BST91_07905.
  Ammonia <=> L-Glutamine. ATP + L-Glutamate + Ammonia <=> ADP + Orthophosphate + L-Glutamine (R00253, EC 6.3.1.2). Catalysed by glutamine synthetase: BST91_02075.
  Chorismate <=> Anthranilate. Chorismate + Ammonia <=> Anthranilate + Pyruvate + H2O (R00985, EC 4.1.3.27). Catalysed by anthranilate synthase component I: BST91_01555; anthranilate synthase component II: BST91_01545.
  Chorismate <=> Anthranilate. Chorismate + L-Glutamine <=> Anthranilate + Pyruvate + L-Glutamate (R00986, EC 4.1.3.27). Catalysed by anthranilate synthase component I: BST91_01555; anthranilate synthase component II: BST91_01545.
  delta-Carotene <=> alpha-Carotene (R06962, EC 5.5.1.19). Catalysed by lycopene beta-cyclase: BST91_06585.
  Phenylpyruvate <=> L-Phenylalanine. L-Phenylalanine + 2-Oxoglutarate <=> Phenylpyruvate + L-Glutamate (R00694, EC 2.6.1.1). Catalysed by aspartate aminotransferase: BST91_01615.
  trans,trans-Farnesyl diphosphate <=> di-trans,poly-cis-Undecaprenyl diphosphate. trans,trans-Farnesyl diphosphate + 8 Isopentenyl diphosphate <=> di-trans,poly-cis-Undecaprenyl diphosphate + 8 Diphosphate (R06447, EC 2.5.1.31). Catalysed by undecaprenyl diphosphate synthase: BST91_10260.
  Acetyl-CoA <=> Malonyl-CoA. ATP + Acetyl-CoA + HCO3- <=> ADP + Orthophosphate + Malonyl-CoA (R00742, EC 6.4.1.2). Catalysed by acetyl-CoA carboxylase, biotin carboxylase subunit: BST91_12015; acetyl-CoA carboxylase carboxyl transferase subunit beta: BST91_00570; acetyl-CoA carboxylase biotin carboxyl carrier protein: BST91_12010.
  Acetaldehyde <=> Acetate. Acetaldehyde + NAD+ + H2O <=> Acetate + NADH + H+ (R00710, EC 1.2.1.3). Catalysed by aldehyde dehydrogenase (NAD+): BST91_01100, BST91_05415.
  Propanoyl-CoA + Acetyl-CoA <=> 2-Methylacetoacetyl-CoA. Propanoyl-CoA + Acetyl-CoA <=> CoA + 2-Methylacetoacetyl-CoA (R00927, EC 2.3.1.16). Catalysed by acetyl-CoA acyltransferase: BST91_03335.
  Acetaldehyde <=> Acetate. Acetaldehyde + NADP+ + H2O <=> Acetate + NADPH + H+ (R00711, EC 1.2.1.-). Catalysed by aldehyde dehydrogenase: BST91_03630.
  Malonyl-CoA <=> Dodecanoyl-[acyl-carrier protein]. Malonyl-CoA + Acetyl-CoA <=> Dodecanoyl-[acyl-carrier protein] (R11671). Catalysed by enoyl-[acyl-carrier protein] reductase I: BST91_06965.
  L-Aspartate <=> Oxaloacetate. L-Aspartate + 2-Oxoglutarate <=> Oxaloacetate + L-Glutamate (R00355, EC 2.6.1.1). Catalysed by aspartate aminotransferase: BST91_01615.
  Pyruvate <=> Acetyl-CoA. Pyruvate + CoA + NAD+ <=> Acetyl-CoA + CO2 + NADH + H+ (R00209, EC 1.2.1.104). Catalysed by pyruvate dehydrogenase E1 component subunit beta: BST91_00455; dihydrolipoyl dehydrogenase: BST91_03895, BST91_08500.
  Sinapyl alcohol <=> Syringyl lignin (R03919, EC 1.11.1.21). Catalysed by catalase-peroxidase: BST91_05010.
  L-Tyrosine <=> 3-(4-Hydroxyphenyl)pyruvate. L-Tyrosine + 2-Oxoglutarate <=> 3-(4-Hydroxyphenyl)pyruvate + L-Glutamate (R00734, EC 2.6.1.1). Catalysed by aspartate aminotransferase: BST91_01615.
  L-Tyrosine <=> Tyramine. L-Tyrosine <=> Tyramine + CO2 (R00736, EC 4.1.1.25). Catalysed by tyrosine decarboxylase / aspartate 1-decarboxylase: BST91_07530.
  Coniferyl alcohol <=> Guaiacyl lignin (R02596, EC 1.11.1.21). Catalysed by catalase-peroxidase: BST91_05010.
  4-Coumaryl alcohol <=> p-Hydroxyphenyl lignin (R04007, EC 1.11.1.21). Catalysed by catalase-peroxidase: BST91_05010.
  all-trans-Neurosporene <=> beta-Zeacarotene (R04801, EC 5.5.1.19). Catalysed by lycopene beta-cyclase: BST91_06585.
  Menaquinol <=> 2,3-Epoxymenaquinone. 2,3-Epoxymenaquinone + Gla protein + H2O <=> Menaquinol + Gla protein precursor + CO2 + Oxygen (R09991, EC 4.1.1.90). Catalysed by vitamin K-dependent gamma-carboxylase: BST91_00125.
  Phylloquinol <=> Vitamin K1 epoxide. Gla protein + Vitamin K1 epoxide + H2O <=> Gla protein precursor + Phylloquinol + CO2 + Oxygen (R05144, EC 4.1.1.90). Catalysed by vitamin K-dependent gamma-carboxylase: BST91_00125.
  L-Valine <=> 3-Methyl-2-oxobutanoic acid. L-Valine + H2O + NAD+ <=> 3-Methyl-2-oxobutanoic acid + Ammonia + NADH + H+ (R01434, EC 1.4.1.9). Catalysed by leucine dehydrogenase: BST91_08770.
  L-Isoleucine <=> (S)-3-Methyl-2-oxopentanoic acid. L-Isoleucine + NAD+ + H2O <=> (S)-3-Methyl-2-oxopentanoic acid + Ammonia + NADH + H+ (R02196, EC 1.4.1.9). Catalysed by leucine dehydrogenase: BST91_08770.
  2-Oxoglutarate <=> Succinyl-CoA. 2-Oxoglutarate + CoA + NAD+ <=> Succinyl-CoA + CO2 + NADH + H+ (R08549, EC 1.2.1.105). Catalysed by dihydrolipoyl dehydrogenase: BST91_03895, BST91_08500; 2-oxoglutarate dehydrogenase E2 component (dihydrolipoamide succinyltransferase): BST91_08240, BST91_08940.
  Heme O <=> Heme A. Heme O + H2O + 2 Acceptor <=> Heme A + 2 Reduced acceptor (R07412, EC 1.17.99.9). Catalysed by heme a synthase: BST91_03395.
  3-Phospho-D-glycerate <=> 3-Phosphonooxypyruvate. 3-Phospho-D-glycerate + NAD+ <=> 3-Phosphonooxypyruvate + NADH + H+ (R01513, EC 1.1.1.95). Catalysed by D-3-phosphoglycerate dehydrogenase / 2-oxoglutarate reductase: BST91_04425.
  L-Serine <=> O-Phospho-L-serine. O-Phospho-L-serine + H2O <=> L-Serine + Orthophosphate (R00582, EC 3.1.3.3). Catalysed by phosphoserine phosphatase: BST91_05285.
  L-Serine <=> L-Cysteine. L-Serine + Hydrogen sulfide <=> L-Cysteine + H2O (R00891, EC 4.2.1.22). Catalysed by cystathionine beta-synthase: BST91_09340.
  L-Serine <=> L-Cystathionine. L-Serine + L-Homocysteine <=> L-Cystathionine + H2O (R01290, EC 4.2.1.22). Catalysed by cystathionine beta-synthase: BST91_09340.
  2-Oxo-5-methylthiopentanoic acid <=> Homomethionine. 2-Oxo-5-methylthiopentanoic acid + L-Amino acid <=> Homomethionine + 2-Oxo acid (R08622, EC 2.6.1.-). Catalysed by branched-chain amino acid aminotransferase: BST91_04255, BST91_05060.
  2-Phospho-D-glycerate <=> 3-Phospho-D-glycerate (R01518, EC 5.4.2.11). Catalysed by 2,3-bisphosphoglycerate-dependent phosphoglycerate mutase: BST91_04715.
  Links D-Glyceraldehyde and D-Glycerate. D-Glyceraldehyde + NAD+ + H2O <=> D-Glycerate + NADH + H+ (R01752, EC 1.2.1.3). Catalysed by aldehyde dehydrogenase (NAD+): BST91_01100, BST91_05415.
  CDP-diacylglycerol <=> Phosphatidylserine. CDP-diacylglycerol + L-Serine <=> CMP + Phosphatidylserine (R01800, EC 2.7.8.8). Catalysed by CDP-diacylglycerol---serine O-phosphatidyltransferase: BST91_07110.
  2-Polyprenyl-6-methoxy-1,4-benzoquinone <=> 2-Polyprenyl-3-methyl-6-methoxy-1,4-benzoquinone. 2-Polyprenyl-6-methoxy-1,4-benzoquinone + S-Adenosyl-L-methionine <=> 2-Polyprenyl-3-methyl-6-methoxy-1,4-benzoquinone + S-Adenosyl-L-homocysteine (R08774). Catalysed by demethylmenaquinone methyltransferase / 2-methoxy-6-polyprenyl-1,4-benzoquinol methylase: BST91_00595.
  D-Glyceraldehyde 3-phosphate <=> Glycerone phosphate (R01015, EC 5.3.1.1). Catalysed by triosephosphate isomerase (TIM): BST91_01985.
  D-Glyceraldehyde 3-phosphate <=> 3-Phospho-D-glyceroyl phosphate. D-Glyceraldehyde 3-phosphate + Orthophosphate + NAD+ <=> 3-Phospho-D-glyceroyl phosphate + NADH + H+ (R01061, EC 1.2.1.12). Catalysed by glyceraldehyde 3-phosphate dehydrogenase (phosphorylating): BST91_03145.
  D-Glyceraldehyde 3-phosphate + D-Fructose 6-phosphate <=> D-Erythrose 4-phosphate + D-Xylulose 5-phosphate. D-Fructose 6-phosphate + D-Glyceraldehyde 3-phosphate <=> D-Erythrose 4-phosphate + D-Xylulose 5-phosphate (R01067, EC 2.2.1.1). Catalysed by transketolase: BST91_06505, BST91_06510.
  D-Glyceraldehyde 3-phosphate + Sedoheptulose 7-phosphate <=> D-Xylulose 5-phosphate + D-Ribose 5-phosphate. Sedoheptulose 7-phosphate + D-Glyceraldehyde 3-phosphate <=> D-Ribose 5-phosphate + D-Xylulose 5-phosphate (R01641, EC 2.2.1.1). Catalysed by transketolase: BST91_06505, BST91_06510.
  2-Oxoadipate <=> Glutaryl-CoA. 2-Oxoadipate + CoA + NAD+ <=> Glutaryl-CoA + CO2 + NADH + H+ (R01933, EC 1.2.1.-). Catalysed by dihydrolipoyl dehydrogenase: BST91_03895, BST91_08500; 2-oxoglutarate dehydrogenase E2 component (dihydrolipoamide succinyltransferase): BST91_08240, BST91_08940.
  Isocitrate <=> Oxalosuccinate. Isocitrate + NADP+ <=> Oxalosuccinate + NADPH + H+ (R01899, EC 1.1.1.42). Catalysed by isocitrate dehydrogenase: BST91_06470.
  Oxalosuccinate <=> 2-Oxoglutarate. Oxalosuccinate <=> 2-Oxoglutarate + CO2 (R00268, EC 1.1.1.42). Catalysed by isocitrate dehydrogenase: BST91_06470.
  D-Glucose 1-phosphate <=> alpha-D-Glucose 6-phosphate (R00959, EC 5.4.2.2). Catalysed by phosphoglucomutase: BST91_02965.
  alpha-D-Glucose 6-phosphate <=> beta-D-Glucose 6-phosphate (R02739, EC 5.3.1.9). Catalysed by glucose-6-phosphate isomerase: BST91_12835.
  alpha-D-Glucose 6-phosphate <=> beta-D-Fructose 6-phosphate (R02740, EC 5.3.1.9). Catalysed by glucose-6-phosphate isomerase: BST91_12835.
  alpha-D-Glucose 6-phosphate <=> D-Fructose 6-phosphate (R13199, EC 5.3.1.9). Catalysed by glucose-6-phosphate isomerase: BST91_12835.
  D-Glucose 1-phosphate <=> D-Glucose 6-phosphate (R08639, EC 5.4.2.2). Catalysed by phosphoglucomutase: BST91_02965.
  D-Glucose 6-phosphate <=> D-Fructose 6-phosphate (R00771, EC 5.3.1.9). Catalysed by glucose-6-phosphate isomerase: BST91_12835.
  Succinate <=> Succinyl-CoA. ATP + Succinate + CoA <=> ADP + Orthophosphate + Succinyl-CoA (R00405, EC 6.2.1.5). Catalysed by succinyl-CoA synthetase alpha subunit: BST91_05940.
  Succinate <=> Fumarate. Quinone + Succinate <=> Hydroquinone + Fumarate (R02164, EC 1.3.5.1). Catalysed by succinate dehydrogenase flavoprotein subunit: sdhA (BST91_10610); succinate dehydrogenase cytochrome b subunit: BST91_10615.
  L-Threonine <=> Glycine. L-Threonine <=> Glycine + Acetaldehyde (R00751, EC 4.1.2.48). Catalysed by threonine aldolase: BST91_04745.
  Penicillin <=> Penicilloic acid. Penicillin + H2O <=> Penicilloic acid (R06363, EC 3.5.2.6). Catalysed by beta-lactamase class A: BST91_10675.
  Aminofructose 6-phosphate <=> Iminoerythrose 4-phosphate. Aminofructose 6-phosphate + D-Ribose 5-phosphate <=> Iminoerythrose 4-phosphate + Sedoheptulose 7-phosphate (R06590, EC 2.2.1.1). Catalysed by transketolase: BST91_06505, BST91_06510.
  IMP <=> Xanthosine 5'-phosphate. IMP + NAD+ + H2O <=> Xanthosine 5'-phosphate + NADH + H+ (R01130, EC 1.1.1.205). Catalysed by IMP dehydrogenase: BST91_08070.
  Xanthosine 5'-phosphate <=> Xanthosine. Xanthosine 5'-phosphate + H2O <=> Xanthosine + Orthophosphate (R02719, EC 3.1.3.5). Catalysed by 5'/3'-nucleotidase: BST91_09450.
  L-Asparagine <=> L-Aspartate. L-Asparagine + H2O <=> L-Aspartate + Ammonia (R00485, EC 3.5.1.1). Catalysed by L-asparaginase / beta-aspartyl-peptidase: BST91_10800.
  L-Asparagine <=> L-Aspartate. ATP + L-Aspartate + L-Glutamine + H2O <=> AMP + Diphosphate + L-Asparagine + L-Glutamate (R00578, EC 6.3.5.4). Catalysed by asparagine synthase (glutamine-hydrolysing): asnB (BST91_01560).
  Ethanol <=> Acetaldehyde. Ethanol + NADP+ <=> Acetaldehyde + NADPH + H+ (R00746, EC 1.1.1.2). Catalysed by alcohol dehydrogenase (NADP+): BST91_08540; alcohol dehydrogenase (NADP+): BST91_05165.
  5-Phosphoribosylamine <=> 5-Phospho-alpha-D-ribose 1-diphosphate. 5-Phosphoribosylamine + Diphosphate + L-Glutamate <=> L-Glutamine + 5-Phospho-alpha-D-ribose 1-diphosphate + H2O (R01072, EC 2.4.2.14). Catalysed by amidophosphoribosyltransferase: BST91_10075.
  L-Leucine <=> 4-Methyl-2-oxopentanoate. L-Leucine + H2O + NAD+ <=> 4-Methyl-2-oxopentanoate + Ammonia + NADH + H+ (R01088, EC 1.4.1.9). Catalysed by leucine dehydrogenase: BST91_08770.
  L-Leucine <=> 4-Methyl-2-oxopentanoate. L-Leucine + 2-Oxoglutarate <=> 4-Methyl-2-oxopentanoate + L-Glutamate (R01090, EC 2.6.1.42). Catalysed by branched-chain amino acid aminotransferase: BST91_04255, BST91_05060.
  1-(5-Phospho-D-ribosyl)-5-amino-4-imidazolecarboxylate <=> 1-(5'-Phosphoribosyl)-5-amino-4-(N-succinocarboxamide)-imidazole. ATP + 1-(5-Phospho-D-ribosyl)-5-amino-4-imidazolecarboxylate + L-Aspartate <=> ADP + Orthophosphate + 1-(5'-Phosphoribosyl)-5-amino-4-(N-succinocarboxamide)-imidazole (R04591, EC 6.3.2.6). Catalysed by phosphoribosylaminoimidazole-succinocarboxamide synthase: BST91_04650.
  2-Octaprenyl-6-methoxy-1,4-benzoquinone <=> 2-Octaprenyl-3-methyl-6-methoxy-1,4-benzoquinone. 2-Octaprenyl-6-methoxy-1,4-benzoquinone + S-Adenosyl-L-methionine <=> 2-Octaprenyl-3-methyl-6-methoxy-1,4-benzoquinone + S-Adenosyl-L-homocysteine (R04990). Catalysed by demethylmenaquinone methyltransferase / 2-methoxy-6-polyprenyl-1,4-benzoquinol methylase: BST91_00595.
  D-Fructose <=> D-Fructose 6-phosphate. ATP + D-Fructose <=> ADP + D-Fructose 6-phosphate (R00760, EC 2.7.1.4). Catalysed by fructokinase: BST91_09975.
  (S)-3-Methyl-2-oxopentanoic acid + Enzyme N6-(lipoyl)lysine <=> [Dihydrolipoyllysine-residue (2-methylpropanoyl)transferase] S-(2-methylbutanoyl)dihydrolipoyllysine + CO2 (R04225, EC 1.2.4.4). Catalysed by 2-oxoisovalerate dehydrogenase E1 component: BST91_04880, BST91_08235.
  Enzyme N6-(dihydrolipoyl)lysine + NAD+ <=> Enzyme N6-(lipoyl)lysine + NADH + H+ (R07618, EC 1.8.1.4). Catalysed by dihydrolipoyl dehydrogenase: BST91_03895, BST91_08500.

[Modules complete in this genome]
  Lysine biosynthesis, DAP aminotransferase pathway, aspartate => lysine (M00527)
  Tryptophan biosynthesis, chorismate => tryptophan (M00023)
  Histidine biosynthesis, PRPP => histidine (M00026)
  Glyoxylate cycle (M00012)
  Heme biosynthesis, plants and bacteria, glutamate => heme (M00121)
  dTDP-L-Rha biosynthesis, Glc-1P => dTDP-L-Rha (M00793)

[Related pathways]
  Glycolysis / Gluconeogenesis; Citrate cycle (TCA cycle); Pentose phosphate pathway; Ascorbate and aldarate metabolism; Ubiquinone and other terpenoid-quinone biosynthesis; Arginine biosynthesis; Purine metabolism; Alanine, aspartate and glutamate metabolism; Glycine, serine and threonine metabolism; Monobactam biosynthesis; Cysteine and methionine metabolism; Valine, leucine and isoleucine degradation; Valine, leucine and isoleucine biosynthesis; Lysine biosynthesis; Histidine metabolism; Tryptophan metabolism; Phenylalanine, tyrosine and tryptophan biosynthesis; Novobiocin biosynthesis; Cyanoamino acid metabolism; Starch and sucrose metabolism; Streptomycin biosynthesis; Polyketide sugar unit biosynthesis; Acarbose and validamycin biosynthesis; Glycerophospholipid metabolism; alpha-Linolenic acid metabolism; Glyoxylate and dicarboxylate metabolism; Butanoate metabolism; Riboflavin metabolism; Pantothenate and CoA biosynthesis; Porphyrin metabolism; Terpenoid backbone biosynthesis; Carotenoid biosynthesis
